Thiamine metabolism in Clostridium acetobutylicum ATCC 824
Subsystem of Ca_iYZ766_16-Jun-2014 (riyeyan/iCac-F1ATPase), a genome-scale metabolic model of Clostridium acetobutylicum ATCC 824. It holds 14 reactions and 15 genes.

- 5-(2-Hydroxyethyl)-4-methylthiazole + ATP -> 4-Methyl-5-(2-phosphoethyl)-thiazole + ADP in the cytoplasm. ATP 4 methyl 5 2 hydroxyethyl thiazole 2 phosphotransferase (EC 2.7.1.50), encoded by CAC3096.
- 2-Methyl-4-amino-5-hydroxymethylpyrimidine diphosphate + 4-Methyl-5-(2-phosphoethyl)-thiazole + H+ -> Diphosphate + Thiamin monophosphate in the cytoplasm. Thiamine Phosphate Diphosphorylase (EC 2.5.1.3), encoded by CAC0495 or CAC2920.
- ATP + Thiamin monophosphate -> ADP + Thiamin diphosphate in the cytoplasm. thiamine phosphate kinase (EC 2.7.4.16), encoded by CAC0809.
- H2O + Thiamin diphosphate -> Orthophosphate + Thiamin monophosphate in the cytoplasm. Thiamin diphosphate phosphohydrolase (EC 3.6.1.15), encoded by CAC2665.
- ATP + Thiamin diphosphate -> ADP + Thiamin triphosphate in the cytoplasm. ATP thiamine diphosphate phosphotransferase (EC 2.7.6.2), encoded by CAC1731.
- 4-Amino-5-hydroxymethyl-2-methylpyrimidine + ATP -> 4-Amino-2-methyl-5-phosphomethylpyrimidine + ADP in the cytoplasm. Hydroxymethylpyrimidine Kinase (EC 2.7.1.49), encoded by CAC3095.
- 4-Amino-2-methyl-5-phosphomethylpyrimidine + ATP -> 2-Methyl-4-amino-5-hydroxymethylpyrimidine diphosphate + ADP in the cytoplasm. Phosphomethylpyrimidine Kinase (EC 2.7.4.7), encoded by CAC3095.
- ATP + Thiamine -> AMP + H+ + Thiamin diphosphate in the cytoplasm. Thiamine Diphosphokinase (EC 2.7.6.2), encoded by CAC1731.
- S-Adenosyl-L-methionine + Reduced ferredoxin + H+ + L-Tyrosine -> 4-Methylphenol + 5'-deoxyadenosine + Dehydroglycine + Oxidized ferredoxin + L-Methionine in the cytoplasm. tyrosine lyase (EC 4.1.99.19), encoded by CAC2922.
- 5'-deoxyadenosine + H2O -> 5'-Deoxyribose + Adenine in the cytoplasm. 5 deoxyadenosine nuclosidase (EC 3.2.2.9), encoded by CAC2117.
- ATP + Dehydroglycine + 1-Deoxy-D-xylulose 5-phosphate + NADPH + a thiocarboxy-adenylated-[ThiS-Protein] -> 4-Methyl-5-(2-phosphoethyl)-thiazole + ADP + CO2 + H2O + NADP+ + Orthophosphate + sulfur carrier protein ThiS in the cytoplasm. thiazole phosphate synthesis, encoded by CAC2922 and CAC1356 and CAC2921.
- ATP + H+ + sulfur carrier protein ThiS -> a carboxy-adenylated-[ThiS sulfur-carrier protein] + Diphosphate in the cytoplasm. ThiS adenylyltransferase (EC 2.7.7.73), encoded by CAC2923.
- a carboxy-adenylated-[ThiS sulfur-carrier protein] + an S-sulfanyl-[ThiI sulfur-carrier protein] -> AMP + a ThiI sulfur-carrier protein + a thiocarboxy-adenylated-[ThiS-Protein] in the cytoplasm. ThiS ThiI acyl-disulfide synthase (EC 2.7.7.73), encoded by CAC2923.
- L-Cysteine + a ThiI sulfur-carrier protein -> L-Alanine + an S-sulfanyl-[ThiI sulfur-carrier protein] in the cytoplasm. ThiI sulfurase (EC 2.8.1.7), encoded by CAC2234 or CAC2972 or CAC3291.